Fatty acid biosynthesis - Helicobacter pylori SJM180
KEGG pathway hpm00061
Organism: Helicobacter pylori SJM180 (Prokaryotes > Bacteria > Campylobacterota > Helicobacter)
The steps and any description are KEGG's general ones. This genome's genes are matched to them by orthology.
Class: Metabolism > Lipid metabolism

Fatty acid biosynthesis, elongation (module M00083, complete in this genome):
1. Acetyl-[acyl-carrier protein] + Malonyl-[acyl-carrier protein] => Acetoacetyl-[acp]. Acetyl-[acyl-carrier protein] + Malonyl-[acyl-carrier protein] <=> Acetoacetyl-[acp] + CO2 + Acyl-carrier protein (R04355, EC 2.3.1.179). Catalysed by 3-oxoacyl-[acyl-carrier-protein] synthase II: HPSJM_02830.
2. Acetoacetyl-[acp] <=> (3R)-3-Hydroxybutanoyl-[acyl-carrier protein]. (3R)-3-Hydroxybutanoyl-[acyl-carrier protein] + NADP+ <=> Acetoacetyl-[acp] + NADPH + H+ (R04533, EC 1.1.1.100). Catalysed by 3-oxoacyl-[acyl-carrier protein] reductase: fabG (HPSJM_02840).
3. (3R)-3-Hydroxybutanoyl-[acyl-carrier protein] <=> But-2-enoyl-[acyl-carrier protein]. (3R)-3-Hydroxybutanoyl-[acyl-carrier protein] <=> But-2-enoyl-[acyl-carrier protein] + H2O (R04428, EC 4.2.1.59). Catalysed by 3-hydroxyacyl-[acyl-carrier-protein] dehydratase: fabZ (HPSJM_07065).
4. But-2-enoyl-[acyl-carrier protein] <=> Butyryl-[acp]. Butyryl-[acp] + NAD+ <=> But-2-enoyl-[acyl-carrier protein] + NADH + H+ (R04429, EC 1.3.1.9). Catalysed by enoyl-[acyl-carrier protein] reductase I: HPSJM_01060. Alternatively: Butyryl-[acp] + NADP+ <=> But-2-enoyl-[acyl-carrier protein] + NADPH + H+ (R04430, EC 1.3.1.10). Catalysed by enoyl-[acyl-carrier protein] reductase I: HPSJM_01060.
5. Butyryl-[acp] + Malonyl-[acyl-carrier protein] => 3-Oxohexanoyl-[acp]. Butyryl-[acp] + Malonyl-[acyl-carrier protein] <=> 3-Oxohexanoyl-[acp] + CO2 + Acyl-carrier protein (R04952, EC 2.3.1.179). Catalysed by 3-oxoacyl-[acyl-carrier-protein] synthase II: HPSJM_02830.
6. 3-Oxohexanoyl-[acp] <=> (3R)-3-Hydroxyhexanoyl-[acyl-carrier protein]. (3R)-3-Hydroxyhexanoyl-[acyl-carrier protein] + NADP+ <=> 3-Oxohexanoyl-[acp] + NADPH + H+ (R04953, EC 1.1.1.100). Catalysed by 3-oxoacyl-[acyl-carrier protein] reductase: fabG.
7. (3R)-3-Hydroxyhexanoyl-[acyl-carrier protein] <=> trans-Hex-2-enoyl-[acp]. (3R)-3-Hydroxyhexanoyl-[acyl-carrier protein] <=> trans-Hex-2-enoyl-[acp] + H2O (R04954, EC 4.2.1.59). Catalysed by 3-hydroxyacyl-[acyl-carrier-protein] dehydratase: fabZ.
8. trans-Hex-2-enoyl-[acp] <=> Hexanoyl-[acp]. Hexanoyl-[acp] + NAD+ <=> trans-Hex-2-enoyl-[acp] + NADH + H+ (R04955, EC 1.3.1.9). Catalysed by enoyl-[acyl-carrier protein] reductase I: HPSJM_01060. Alternatively: Hexanoyl-[acp] + NADP+ <=> trans-Hex-2-enoyl-[acp] + NADPH + H+ (R04956, EC 1.3.1.10). Catalysed by enoyl-[acyl-carrier protein] reductase I: HPSJM_01060.
9. Hexanoyl-[acp] + Malonyl-[acyl-carrier protein] => 3-Oxooctanoyl-[acp]. Hexanoyl-[acp] + Malonyl-[acyl-carrier protein] <=> 3-Oxooctanoyl-[acp] + CO2 + Acyl-carrier protein (R04957, EC 2.3.1.179). Catalysed by 3-oxoacyl-[acyl-carrier-protein] synthase II: HPSJM_02830.
10. 3-Oxooctanoyl-[acp] <=> (3R)-3-Hydroxyoctanoyl-[acyl-carrier protein]. (3R)-3-Hydroxyoctanoyl-[acyl-carrier protein] + NADP+ <=> 3-Oxooctanoyl-[acp] + NADPH + H+ (R04536, EC 1.1.1.100). Catalysed by 3-oxoacyl-[acyl-carrier protein] reductase: fabG.
11. (3R)-3-Hydroxyoctanoyl-[acyl-carrier protein] <=> trans-Oct-2-enoyl-[acp]. (3R)-3-Hydroxyoctanoyl-[acyl-carrier protein] <=> trans-Oct-2-enoyl-[acp] + H2O (R04537, EC 4.2.1.59). Catalysed by 3-hydroxyacyl-[acyl-carrier-protein] dehydratase: fabZ.
12. trans-Oct-2-enoyl-[acp] <=> Octanoyl-[acp]. Octanoyl-[acp] + NAD+ <=> trans-Oct-2-enoyl-[acp] + NADH + H+ (R04958, EC 1.3.1.9). Catalysed by enoyl-[acyl-carrier protein] reductase I: HPSJM_01060. Alternatively: Octanoyl-[acp] + NADP+ <=> trans-Oct-2-enoyl-[acp] + NADPH + H+ (R04959, EC 1.3.1.10). Catalysed by enoyl-[acyl-carrier protein] reductase I: HPSJM_01060.
13. Octanoyl-[acp] + Malonyl-[acyl-carrier protein] => 3-Oxodecanoyl-[acp]. Octanoyl-[acp] + Malonyl-[acyl-carrier protein] <=> 3-Oxodecanoyl-[acp] + CO2 + Acyl-carrier protein (R04960, EC 2.3.1.179). Catalysed by 3-oxoacyl-[acyl-carrier-protein] synthase II: HPSJM_02830.
14. 3-Oxodecanoyl-[acp] <=> (3R)-3-Hydroxydecanoyl-[acyl-carrier protein]. (3R)-3-Hydroxydecanoyl-[acyl-carrier protein] + NADP+ <=> 3-Oxodecanoyl-[acp] + NADPH (R04534, EC 1.1.1.100). Catalysed by 3-oxoacyl-[acyl-carrier protein] reductase: fabG.
15. (3R)-3-Hydroxydecanoyl-[acyl-carrier protein] <=> trans-Dec-2-enoyl-[acp]. (3R)-3-Hydroxydecanoyl-[acyl-carrier protein] <=> trans-Dec-2-enoyl-[acp] + H2O (R04535, EC 4.2.1.59). Catalysed by 3-hydroxyacyl-[acyl-carrier-protein] dehydratase: fabZ.
16. trans-Dec-2-enoyl-[acp] <=> Decanoyl-[acp]. Decanoyl-[acp] + NAD+ <=> trans-Dec-2-enoyl-[acp] + NADH + H+ (R04961, EC 1.3.1.9). Catalysed by enoyl-[acyl-carrier protein] reductase I: HPSJM_01060. Alternatively: Decanoyl-[acp] + NADP+ <=> trans-Dec-2-enoyl-[acp] + NADPH + H+ (R04962, EC 1.3.1.10). Catalysed by enoyl-[acyl-carrier protein] reductase I: HPSJM_01060.
17. Decanoyl-[acp] + Malonyl-[acyl-carrier protein] => 3-Oxododecanoyl-[acp]. Decanoyl-[acp] + Malonyl-[acyl-carrier protein] <=> 3-Oxododecanoyl-[acp] + CO2 + Acyl-carrier protein (R04963, EC 2.3.1.179). Catalysed by 3-oxoacyl-[acyl-carrier-protein] synthase II: HPSJM_02830.
18. 3-Oxododecanoyl-[acp] <=> (3R)-3-Hydroxydodecanoyl-[acyl-carrier protein]. (3R)-3-Hydroxydodecanoyl-[acyl-carrier protein] + NADP+ <=> 3-Oxododecanoyl-[acp] + NADPH + H+ (R04964, EC 1.1.1.100). Catalysed by 3-oxoacyl-[acyl-carrier protein] reductase: fabG.
19. (3R)-3-Hydroxydodecanoyl-[acyl-carrier protein] <=> trans-Dodec-2-enoyl-[acp]. (3R)-3-Hydroxydodecanoyl-[acyl-carrier protein] <=> trans-Dodec-2-enoyl-[acp] + H2O (R04965, EC 4.2.1.59). Catalysed by 3-hydroxyacyl-[acyl-carrier-protein] dehydratase: fabZ.
20. trans-Dodec-2-enoyl-[acp] <=> Dodecanoyl-[acyl-carrier protein]. Dodecanoyl-[acyl-carrier protein] + NAD+ <=> trans-Dodec-2-enoyl-[acp] + NADH + H+ (R04724, EC 1.3.1.9). Catalysed by enoyl-[acyl-carrier protein] reductase I: HPSJM_01060. Alternatively: Dodecanoyl-[acyl-carrier protein] + NADP+ <=> trans-Dodec-2-enoyl-[acp] + NADPH + H+ (R04725, EC 1.3.1.10). Catalysed by enoyl-[acyl-carrier protein] reductase I: HPSJM_01060.
21. Dodecanoyl-[acyl-carrier protein] + Malonyl-[acyl-carrier protein] => 3-Oxotetradecanoyl-[acp]. Dodecanoyl-[acyl-carrier protein] + Malonyl-[acyl-carrier protein] <=> 3-Oxotetradecanoyl-[acp] + CO2 + Acyl-carrier protein (R04726, EC 2.3.1.179). Catalysed by 3-oxoacyl-[acyl-carrier-protein] synthase II: HPSJM_02830.
22. 3-Oxotetradecanoyl-[acp] <=> (3R)-3-Hydroxytetradecanoyl-[acyl-carrier protein]. (3R)-3-Hydroxytetradecanoyl-[acyl-carrier protein] + NADP+ <=> 3-Oxotetradecanoyl-[acp] + NADPH + H+ (R04566, EC 1.1.1.100). Catalysed by 3-oxoacyl-[acyl-carrier protein] reductase: fabG.
23. (3R)-3-Hydroxytetradecanoyl-[acyl-carrier protein] <=> trans-Tetradec-2-enoyl-[acp]. (3R)-3-Hydroxytetradecanoyl-[acyl-carrier protein] <=> trans-Tetradec-2-enoyl-[acp] + H2O (R04568, EC 4.2.1.59). Catalysed by 3-hydroxyacyl-[acyl-carrier-protein] dehydratase: fabZ.
24. trans-Tetradec-2-enoyl-[acp] <=> Tetradecanoyl-[acp]. Tetradecanoyl-[acp] + NAD+ <=> trans-Tetradec-2-enoyl-[acp] + NADH + H+ (R04966, EC 1.3.1.9). Catalysed by enoyl-[acyl-carrier protein] reductase I: HPSJM_01060. Alternatively: Tetradecanoyl-[acp] + NADP+ <=> trans-Tetradec-2-enoyl-[acp] + NADPH + H+ (R04967, EC 1.3.1.10). Catalysed by enoyl-[acyl-carrier protein] reductase I: HPSJM_01060.
25. Tetradecanoyl-[acp] + Malonyl-[acyl-carrier protein] => 3-Oxohexadecanoyl-[acp]. Tetradecanoyl-[acp] + Malonyl-[acyl-carrier protein] <=> 3-Oxohexadecanoyl-[acp] + CO2 + Acyl-carrier protein (R04968, EC 2.3.1.179). Catalysed by 3-oxoacyl-[acyl-carrier-protein] synthase II: HPSJM_02830.
26. 3-Oxohexadecanoyl-[acp] <=> (3R)-3-Hydroxypalmitoyl-[acyl-carrier protein]. (3R)-3-Hydroxypalmitoyl-[acyl-carrier protein] + NADP+ <=> 3-Oxohexadecanoyl-[acp] + NADPH + H+ (R04543, EC 1.1.1.100). Catalysed by 3-oxoacyl-[acyl-carrier protein] reductase: fabG.
27. (3R)-3-Hydroxypalmitoyl-[acyl-carrier protein] <=> trans-Hexadec-2-enoyl-[acp]. (3R)-3-Hydroxypalmitoyl-[acyl-carrier protein] <=> trans-Hexadec-2-enoyl-[acp] + H2O (R04544, EC 4.2.1.59). Catalysed by 3-hydroxyacyl-[acyl-carrier-protein] dehydratase: fabZ.
28. trans-Hexadec-2-enoyl-[acp] <=> Hexadecanoyl-[acp]. Hexadecanoyl-[acp] + NAD+ <=> trans-Hexadec-2-enoyl-[acp] + NADH + H+ (R04969, EC 1.3.1.9). Catalysed by enoyl-[acyl-carrier protein] reductase I: HPSJM_01060. Alternatively: Hexadecanoyl-[acp] + NADP+ <=> trans-Hexadec-2-enoyl-[acp] + NADPH + H+ (R04970, EC 1.3.1.10). Catalysed by enoyl-[acyl-carrier protein] reductase I: HPSJM_01060.

Fatty acid biosynthesis, initiation (module M00082, complete in this genome):
1. Acetyl-CoA <=> Malonyl-CoA. ATP + Acetyl-CoA + HCO3- <=> ADP + Orthophosphate + Malonyl-CoA (R00742, EC 6.4.1.2). Catalysed by acetyl-CoA carboxylase, biotin carboxylase subunit: HPSJM_05340; acetyl-CoA carboxylase carboxyl transferase subunit alpha: HPSJM_02825; acetyl-CoA carboxylase carboxyl transferase subunit beta: HPSJM_04845; acetyl-CoA carboxylase biotin carboxyl carrier protein: HPSJM_05335.
2. Malonyl-CoA => Malonyl-[acyl-carrier protein]. Malonyl-CoA + Acyl-carrier protein <=> CoA + Malonyl-[acyl-carrier protein] (R01626, EC 2.3.1.39). Catalysed by [acyl-carrier-protein] S-malonyltransferase: HPSJM_00510.
3. From the substrate of step 1: Acetyl-CoA => Acetyl-[acyl-carrier protein]. Reaction R01624. No gene is listed for this step.
4. Acetyl-[acyl-carrier protein] + Malonyl-[acyl-carrier protein] => Acetoacetyl-[acp]. Reaction R04355 (HPSJM_02830), as in step 1 of module M00083.
* Alternative to steps 3-4: Acetyl-CoA + Malonyl-[acyl-carrier protein] => Acetoacetyl-[acp]. Acetyl-CoA + Malonyl-[acyl-carrier protein] <=> Acetoacetyl-[acp] + CoA + CO2 (R10707, EC 2.3.1.180). Catalysed by 3-oxoacyl-[acyl-carrier-protein] synthase III: HPSJM_01095.

Further reactions:
* Acyl-[acyl-carrier protein] + Malonyl-[acyl-carrier protein] => 3-Oxoacyl-[acyl-carrier protein]. Acyl-[acyl-carrier protein] + Malonyl-[acyl-carrier protein] <=> 3-Oxoacyl-[acyl-carrier protein] + CO2 + Acyl-carrier protein (R02768, EC 2.3.1.179). Catalysed by 3-oxoacyl-[acyl-carrier-protein] synthase II: HPSJM_02830.
* 3-Oxoacyl-[acyl-carrier protein] <=> (3R)-3-Hydroxyacyl-[acyl-carrier protein]. (3R)-3-Hydroxyacyl-[acyl-carrier protein] + NADP+ <=> 3-Oxoacyl-[acyl-carrier protein] + NADPH + H+ (R02767, EC 1.1.1.100). Catalysed by 3-oxoacyl-[acyl-carrier protein] reductase: fabG.
* (3R)-3-Hydroxyacyl-[acyl-carrier protein] <=> trans-2,3-Dehydroacyl-[acyl-carrier protein]. (3R)-3-Hydroxyacyl-[acyl-carrier protein] <=> trans-2,3-Dehydroacyl-[acyl-carrier protein] + H2O (R10208, EC 4.2.1.59). Catalysed by 3-hydroxyacyl-[acyl-carrier-protein] dehydratase: fabZ.
* trans-2,3-Dehydroacyl-[acyl-carrier protein] <=> Acyl-[acyl-carrier protein]. Acyl-[acyl-carrier protein] + NAD+ <=> trans-2,3-Dehydroacyl-[acyl-carrier protein] + NADH + H+ (R01403, EC 1.3.1.9). Catalysed by enoyl-[acyl-carrier protein] reductase I: HPSJM_01060.
* trans-2,3-Dehydroacyl-[acyl-carrier protein] <=> Acyl-[acyl-carrier protein]. Acyl-[acyl-carrier protein] + NADP+ <=> trans-2,3-Dehydroacyl-[acyl-carrier protein] + NADPH + H+ (R01404, EC 1.3.1.10). Catalysed by enoyl-[acyl-carrier protein] reductase I: HPSJM_01060.
* Hexadecanoyl-[acp] + Malonyl-[acyl-carrier protein] => 3-Oxostearoyl-[acp]. Hexadecanoyl-[acp] + Malonyl-[acyl-carrier protein] <=> 3-Oxostearoyl-[acp] + Acyl-carrier protein + CO2 (R07762, EC 2.3.1.179). Catalysed by 3-oxoacyl-[acyl-carrier-protein] synthase II: HPSJM_02830.
* 3-Oxostearoyl-[acp] <=> (3R)-3-Hydroxyoctadecanoyl-[acyl-carrier protein]. 3-Oxostearoyl-[acp] + NADPH + H+ <=> (3R)-3-Hydroxyoctadecanoyl-[acyl-carrier protein] + NADP+ (R07763, EC 1.1.1.100). Catalysed by 3-oxoacyl-[acyl-carrier protein] reductase: fabG.
* (3R)-3-Hydroxyoctadecanoyl-[acyl-carrier protein] <=> (2E)-Octadecenoyl-[acp]. (3R)-3-Hydroxyoctadecanoyl-[acyl-carrier protein] <=> (2E)-Octadecenoyl-[acp] + H2O (R07764, EC 2.3.1.-, 4.2.1.-). Catalysed by 3-hydroxyacyl-[acyl-carrier-protein] dehydratase: fabZ.
* (2E)-Octadecenoyl-[acp] <=> Octadecanoyl-[acyl-carrier protein]. (2E)-Octadecenoyl-[acp] + NADH + H+ <=> Octadecanoyl-[acyl-carrier protein] + NAD+ (R07765, EC 1.3.1.9). Catalysed by enoyl-[acyl-carrier protein] reductase I: HPSJM_01060.

Other genes on the map:
* acpP (HPSJM_02835): acyl carrier protein [K02078]

Modules complete in this genome:
* Fatty acid biosynthesis, initiation (M00082)
* Fatty acid biosynthesis, elongation (M00083)
